Drug metabolism in Enterococcus faecalis 7330245 2
Subsystem of AGORA2 Enterococcus faecalis 7330245 2, a genome-scale metabolic model of Enterococcus faecalis 7330245 2, version 2.01. It holds 3 reactions and 6 genes.

- O2 + R788 (Fostamatinib) → Carbon dioxide + proton + hydrogenphosphate + R406 in the cytosol. Alkaline Phosphatase (Fostamatinib), encoded by 1151200.3.2659.peg.
- Gemcitabine + Water + proton → 2,2-Difluorodeoxyuridine + Ammonium in the cytosol. Cytidine Deaminase (Gemcitabine), encoded by 1151200.3.164.peg.
- 5-Fluorocytosine + Water + proton → 5-Fluorouracil + Ammonium in the cytosol. Cytosine Deaminase (5-Fluorocytosine), encoded by 1151200.3.1131.peg or 1151200.3.1132.peg or 1151200.3.351.peg or 1151200.3.361.peg.

Genes: 1151200.3.2659.peg, 1151200.3.164.peg, 1151200.3.1131.peg, 1151200.3.1132.peg, 1151200.3.351.peg, 1151200.3.361.peg